Folate biosynthesis in Campylobacter fetus subsp. fetus 82-40
Subsystem of 360106.6 (emmamglass/PATHGENN), a genome-scale metabolic model of Campylobacter fetus subsp. fetus 82-40. It holds 17 reactions and 18 genes.
The model file names no subsystems; reactions are grouped by the subsystem or pathway that their identifiers have in BiGG, VMH, KEGG or MetaCyc, so a group may be only a fragment of its pathway.
Identifiers like vdn:NCTC11831_00538 are KEGG genes, often of other species, which seem to stand in for this genome's matching genes.

1. Molybdenum Cofactor Biosynthesis Protein 1, EC 4.1.99.18
   H2O + GTP → 8-amino-2,12,12-trihydroxy-4,4a,5a,6,9,10,11,11a,12,12a-decahydro-[1,3,2]dioxaphosphinino[4',5':5,6]pyrano[3,2-g]pteridine 2-oxide + PPi + H+  (cytosol)
   Genes: vdn:NCTC11831_00538 or mag:amb0070 or cff:CFF8240_0221 or dto:TOL2_C35190 or palk:PSAKL28_21530

2. Gtp 8,9-Hydrolase, EC 3.5.4.16
   H2O + GTP → Formamidopyrimidine nucleoside triphosphate + H+  (cytosol)
   Genes: cff:CFF8240_1046 or wsu:WS2117 or cff:CFF8240_1694

3. Formamidopyrimidine Nucleoside Triphosphate Amidohydrolase, EC 3.5.4.16
   H2O + Formamidopyrimidine nucleoside triphosphate ⇌ 2,5-Diaminopyrimidine nucleoside triphosphate + Formate + H+  (cytosol)
   Genes: cff:CFF8240_1046 or wsu:WS2117 or cff:CFF8240_1694

4. 2,5-Diaminopyrimidine Nucleoside Triphosphate Mutase, EC 3.5.4.16
   2,5-Diaminopyrimidine nucleoside triphosphate ⇌ 2,5-Diamino-6-(5'-triphosphoryl-3',4'-trihydroxy-2'-oxopentyl)- amino-4-oxopyrimidine  (cytosol)
   Genes: cff:CFF8240_1046 or wsu:WS2117 or cff:CFF8240_1694

5. 2-Amino-4-Hydroxy-6-(Erythro-1,2,3-Trihydroxypropyl) Dihydropteridine Triphosphate Hydrolase, EC 3.5.4.16
   2,5-Diamino-6-(5'-triphosphoryl-3',4'-trihydroxy-2'-oxopentyl)- amino-4-oxopyrimidine → H2O + 7,8-Dihydroneopterin 3'-triphosphate  (cytosol)
   Genes: cff:CFF8240_1046 or wsu:WS2117 or cff:CFF8240_1694

6. 2-Amino-4-Hydroxy-6-(Erythro-1,2,3-Trihydroxypropyl) Dihydropteridine Triphosphate Lyase, EC 4.2.3.12
   7,8-Dihydroneopterin 3'-triphosphate ⇌ Triphosphate + 6-Pyruvoyltetrahydropterin  (cytosol)
   Genes: cff:CFF8240_0224

7. 7,8-Dihydroneopterin 3'-Triphosphate Acetaldehyde-Lyase (6-Carboxy-5,6,7,8-Tetrahydropterin And Triphosphate-Forming), EC 4.1.2.50
   H2O + 7,8-Dihydroneopterin 3'-triphosphate ⇌ 2-amino-4-oxo-3,4,5,6,7,8-hexahydropteridine-6-carboxylate + Acetaldehyde + H+ + Triphosphate  (cytosol)
   Genes: cff:CFF8240_0224

8. 2-Amino-4-Hydroxy-6-(Erythro-1,2,3-Trihydroxypropyl) Dihydropteridine Triphosphate Phosphohydrolase (Alkaline Optimum), EC 3.1.3.1
   3 H2O + 7,8-Dihydroneopterin 3'-triphosphate → Dihydroneopterin + 3 Phosphate + 2 H+  (cytosol)
   Genes: llm:llmg_1854

9. Dihydroneopterin Aldolase, EC 4.1.2.25
   Dihydroneopterin ⇌ Glycolaldehyde + 6-hydroxymethyl dihydropterin  (cytosol)
   Genes: cff:CFF8240_0241

10. 2-amino-4-hydroxy-6-hydroxymethyldihydropteridine diphosphokinase, EC 2.7.6.3
   6-hydroxymethyl dihydropterin + ATP ⇌ 2-Amino-4-hydroxy-6-hydroxymethyl-7-8-dihydropteridinediphosphate + AMP + 2 H+  (cytosol)
   Genes: cft:CFF04554_1519

11. (2-amino-4-hydroxy-7,8-dihydropteridin-6-yl)methyl-diphosphate:4-aminobenzoate 2-amino-4-hydroxydihydropteridine-6-methenyltransferase, EC 2.5.1.15
   ABEE + 2-Amino-4-hydroxy-6-hydroxymethyl-7-8-dihydropteridinediphosphate → PPi + Dihydropteroate  (cytosol)
   Genes: cff:CFF8240_1113

12. 7,8-dihydrofolate synthetase, EC 6.3.2.12, 6.3.2.17
   Dihydropteroate + ATP + L-Glutamate → Dihydrofolate + ADP + Phosphate + H+  (cytosol)
   Genes: cff:CFF8240_0734

13. 2-Amino-4-hydroxy-6-hydroxymethyl-7,8-dihydropteridine:4-, EC 2.5.1.15
   ABEE + 6-hydroxymethyl dihydropterin ⇌ H2O + Dihydropteroate  (cytosol)
   Genes: cff:CFF8240_1113

14. Dihydroneopterin triphosphate pyrophosphatase, EC 3.6.1.-, 3.6.1.67
   H2O + 7,8-Dihydroneopterin 3'-triphosphate → Dihydroneopterin phosphate + PPi + H+  (cytosol)
   Genes: meu:ACJ67_00655

15. 7-carboxy-7-carbaguanine:ammonia ligase (ADP-forming), EC 6.3.4.20
   2-amino-4-oxo-4,7-dihydro-3H-pyrrolo[2,3-d]pyrimidine-5-carboxylate + ATP + NH3 → 7-Cyano-7-deazaguanine + H2O + ADP + Phosphate + H+  (cytosol)
   Genes: cff:CFF8240_0104

16. Aminodeoxychorismate Synthase, EC 2.6.1.85
   L-Glutamine + Chorismate ⇌ L-Glutamate + ADC  (cytosol)
   Genes: cff:CFF8240_1098

17. Aminodeoxychorismate Lyase, EC 4.1.3.38
   ADC → ABEE + Pyruvate + H+  (cytosol)
   Genes: cff:CFF8240_1099

Genes: vdn:NCTC11831_00538, mag:amb0070, cff:CFF8240_0221, dto:TOL2_C35190, palk:PSAKL28_21530, cft:CFF04554_1519, cff:CFF8240_0224, llm:llmg_1854, cff:CFF8240_1046, wsu:WS2117, cff:CFF8240_1694, cff:CFF8240_0241, cff:CFF8240_0104, cff:CFF8240_1099, cff:CFF8240_0734, cff:CFF8240_1113, cff:CFF8240_1098, meu:ACJ67_00655